Starch and sucrose metabolism in Staphylococcus aureus M0692
Subsystem of AGORA2 Staphylococcus aureus M0692, a genome-scale metabolic model of Staphylococcus aureus M0692, version 2.01. It holds 5 reactions and 3 genes.

1. beta-fructofuranosidase, EC 3.2.1.26
   H2O + Sucrose 6-phosphate => D-Fructose + D-Glucose 6-phosphate  (cytosol)

2. Alpha-Glucosidase, EC 3.2.1.20
   H2O + Maltose => 2 D-glucose  (cytosol)
   Genes: U39_RS14730

3. maltose-6-phosphate hydrolase, EC 3.2.1.122
   H2O + Maltose 6-phosphate => D-Glucose 6-phosphate + D-glucose  (cytosol)

4. maltose O-acetyltransferase, EC 2.3.1.79
   Acetyl-CoA + Maltose <=> Acetyl-maltose + CoA  (cytosol)
   Genes: U39_RS06030

5. trehalose-6-phosphate hydrolase, EC 3.2.1.93
   H2O + alpha,alpha-Trehalose 6-phosphate => D-Glucose 6-phosphate + D-glucose  (cytosol)
   Genes: U39_RS09020

Genes: U39_RS14730, U39_RS06030, U39_RS09020